Organism: Homo sapiens
Category: Metabolite Pathway / Metabolic

Description
A triglyceride (TG, triacylglycerol, TAG, or triacylglyceride) is an ester derived from glycerol and three fatty acids. Triglycerides are the main constituents of body fat in humans and other animals, as well as vegetable fat. They are also present in the blood to enable the bidirectional transference of adipose fat and blood glucose from the liver, and are a major component of human skin oils. (Wikipedia) De novo biosynthesis of triglycerides is also known as the phosphatidic acid pathway, and it is mainly associated with the liver and adipose tissue. All membrane-localized enzymes are coloured dark green in the image. First, dihydroxyacetone phosphate (or glycerone phosphate) from glycolysis is used by the cytosolic enzyme glycerol-3-phosphate dehydrogenase [NAD(+)] to synthesize sn-glycerol 3-phosphate. Second, the mitochondrial outer membrane enzyme glycerol-3-phosphate acyltransferase esterifies an acyl-group to the sn-1 position of sn-glycerol 3-phosphate to form 1-acyl-sn-glycerol 3-phosphate (lysophosphatidic acid or LPA). The next three steps are localized to the endoplasmic reticulum membrane. The enzyme 1-acyl-sn-glycerol-3-phosphate acyltransferase converts LPA into phosphatidic acid (1,2-diacyl-sn-glycerol 3-phosphate) by esterifying an acyl-group to the sn-2 position of the glycerol backbone. Next, magnesium-dependent phosphatidate phosphatase catalyzes the conversion of phosphatidic acid into diacylglycerol. Last, the enzyme diacylglycerol O-acyltransferase synthesizes triacylglycerol from diacylglycerol and a fatty acyl-CoA.

Steps
1. NADH + Dihydroxyacetone phosphate + Hydrogen Ion => NAD + Glycerol 3-phosphate; catalyst: Glycerol-3-phosphate dehydrogenase [NAD(+)], cytoplasmic (GPD1)
2. Glycerol 3-phosphate + cis-Vaccenoyl-CoA => Coenzyme A + LPA(18:1(11Z)/0:0); catalyst: Glycerol-3-phosphate acyltransferase 1, mitochondrial (GPAM)
3. Eicosatetraenoyl-CoA + LPA(18:1(11Z)/0:0) => Coenzyme A + PA(18:1(11Z)/20:4(8Z,11Z,14Z,17Z)); catalyst: 1-acyl-sn-glycerol-3-phosphate acyltransferase alpha (AGPAT1)
4. Water + PA(18:1(11Z)/20:4(8Z,11Z,14Z,17Z)) => DG(18:1(11Z)/20:4(8Z,11Z,14Z,17Z)/0:0) + Phosphate; catalyst: Phosphatidate phosphatase LPIN1 (LPIN1)
5. DG(18:1(11Z)/20:4(8Z,11Z,14Z,17Z)/0:0) + cis-Vaccenoyl-CoA => Coenzyme A + TG(18:1(11Z)/20:4(8Z,11Z,14Z,17Z)/18:1(11Z)); catalyst: Diacylglycerol O-acyltransferase 1 (DGAT1)

Linked pathways
Glycolysis via Dihydroxyacetone phosphate

Proteins
Glycerol-3-phosphate acyltransferase 1, mitochondrial (GPAM, Q9HCL2); Glycerol-3-phosphate dehydrogenase [NAD(+)], cytoplasmic (GPD1, P21695); 1-acyl-sn-glycerol-3-phosphate acyltransferase alpha (AGPAT1, Q99943); Diacylglycerol O-acyltransferase 1 (DGAT1, O75907); Phosphatidate phosphatase LPIN1 (LPIN1, Q14693)

Metabolites
Coenzyme A; DG(18:1(11Z)/20:4(8Z,11Z,14Z,17Z)/0:0); Dihydroxyacetone phosphate; Eicosatetraenoyl-CoA; Glycerol 3-phosphate; Hydrogen Ion; LPA(18:1(11Z)/0:0); NAD; NADH; PA(18:1(11Z)/20:4(8Z,11Z,14Z,17Z)); Phosphate; TG(18:1(11Z)/20:4(8Z,11Z,14Z,17Z)/18:1(11Z)); Water; cis-Vaccenoyl-CoA

References
PMID 18238778, PMID 21873652, PMID 16214399, PMID 8944226, PMID 24549054, PMID 7772607, PMID 14702039, PMID 17974005

Pathway: De Novo Triacylglycerol Biosynthesis TG(18:1(11Z)/20:4(8Z,11Z,14Z,17Z)/18:1(11Z)) (SMP0022065, PW022940)